Path2Models BMID000000141979: Pentose phosphate pathway
Organism: Mycoplasma fermentans (strain M64)
25 reactions and 26 genes.
The model assigns no subsystems; reactions are grouped by the KEGG pathway of their KEGG reaction, so a group may be only a fragment of its pathway. Arrows are two-way because the pipeline did not curate directions.

- D-fructofuranose 1,6-bisphosphate(4-) <-> D-glyceraldehyde 3-phosphate + glycerone phosphate in the intracellular. D-fructose-1,6-bisphosphate D-glyceraldehyde-3-phosphate-lyase (glycerone-phosphate-forming) (EC 4.1.2.13), encoded by MfeM64YM_0187 or MetaCyc_GH8M_197_MONOMER.
- pyruvate + D-glyceraldehyde 3-phosphate <-> 2-dehydro-3-deoxy-6-phosphonato-D-gluconate(3-) in the intracellular. 2-dehydro-3-deoxy-D-gluconate-6-phosphate D-glyceraldehyde-3-phosphate-lyase (EC 4.1.2.-, 4.1.2.14), encoded by MfeM64YM_0612 or MetaCyc_GH8M_630_MONOMER.
- H(+) + 2-dehydro-3-deoxy-6-phosphonato-D-gluconate(3-) + ADP <-> ATP + 2-dehydro-3-deoxy-D-gluconate in the intracellular. ATP:2-dehydro-3-deoxy-D-gluconate 6-phosphotransferase (EC 2.7.1.45), encoded by MfeM64YM_0613 or MetaCyc_GH8M_631_MONOMER.
- H2O + 2-dehydro-3-deoxy-6-phosphonato-D-gluconate(3-) <-> 6-phosphonatooxy-D-gluconate in the intracellular. 6-Phospho-D-gluconate hydro-lyase(2-dehydro-3-deoxy-6-phospho-D-gluconate-forming) (EC 4.2.1.12), no gene assigned.
- H2O + 6-O-phosphono-D-glucono-1,5-lactone <-> H(+) + 6-phosphonatooxy-D-gluconate in the intracellular. 6-Phospho-D-glucono-1,5-lactone lactonohydrolase (EC 3.1.1.31), no gene assigned.
- D-glyceraldehyde 3-phosphate + acetaldehyde <-> 2-deoxy-D-ribofuranose 5-phosphate(2-) in the intracellular. 2-deoxy-D-ribose-5-phosphate acetaldehyde-lyase (D-glyceraldehyde-3-phosphate-forming) (EC 4.1.2.4), encoded by MfeM64YM_0501 or MetaCyc_GH8M_518_MONOMER.
- 2-deoxy-alpha-D-ribose 1-phosphate(2-) <-> 2-deoxy-D-ribofuranose 5-phosphate(2-) in the intracellular. 2-deoxy-D-ribose 1-phosphate 1,5-phosphomutase (EC 5.4.2.7), encoded by MfeM64YM_0632 or MetaCyc_GH8M_650_MONOMER.
- sedoheptulose 7-phosphate(2-) + D-glyceraldehyde 3-phosphate <-> D-xylulose 5-phosphate(2-) + D-ribose 5-phosphate in the intracellular. Sedoheptulose-7-phosphate:D-glyceraldehyde-3-phosphate glycolaldehyde transferase (EC 2.2.1.1), encoded by MfeM64YM_0998 or MetaCyc_GH8M_1037_MONOMER.
- H(+) + AMP + 5-phosphoribosyl diphosphate <-> ATP + D-ribose 5-phosphate in the intracellular. ATP:D-ribose-5-phosphate diphosphotransferase (EC 2.7.6.1), encoded by MfeM64YM_0962 or MetaCyc_GH8M_999_MONOMER.
- alpha-D-ribose 1-phosphate(2-) <-> D-ribose 5-phosphate in the intracellular. D-Ribose 1,5-phosphomutase (EC 5.4.2.2, 5.4.2.7), encoded by MfeM64YM_0632 or MetaCyc_GH8M_650_MONOMER.
- D-ribulose 5-phosphate(2-) <-> D-ribose 5-phosphate in the intracellular. D-ribose-5-phosphate aldose-ketose-isomerase (EC 5.3.1.20, 5.3.1.6), encoded by MfeM64YM_0082 or MetaCyc_GH8M_88_MONOMER.
- D-xylulose 5-phosphate(2-) <-> D-ribulose 5-phosphate(2-) in the intracellular. D-Ribulose-5-phosphate 3-epimerase (EC 5.1.3.1), encoded by MfeM64YM_0907 or MetaCyc_GH8M_944_MONOMER.
- D-ribulose 5-phosphate(2-) + formaldehyde <-> D-arabino-hex-3-ulose 6-phosphate(2-) in the intracellular. D-arabino-hex-3-ulose-6-phosphate formaldehyde-lyase (D-ribulose-5-phosphate-forming) (EC 4.1.2.-, 4.1.2.43), encoded by MetaCyc_GH8M_37_MONOMER.
- beta-D-fructofuranose 6-phosphate(2-) <-> D-arabino-hex-3-ulose 6-phosphate(2-) in the intracellular. D-arabino-hex-3-ulose-6-phosphate isomerase (EC 5.3.1.27), no gene assigned.
- D-xylulose 5-phosphate(2-) + D-erythrose 4-phosphate(2-) <-> D-glyceraldehyde 3-phosphate + beta-D-fructofuranose 6-phosphate(2-) in the intracellular. D-Fructose 6-phosphate:D-glyceraldehyde-3-phosphate glycolaldehyde transferase (EC 2.2.1.1), encoded by MfeM64YM_0998 or MetaCyc_GH8M_1037_MONOMER.
- H2O + acetyl phosphate(2-) + D-glyceraldehyde 3-phosphate <-> D-xylulose 5-phosphate(2-) + phosphate in the intracellular. D-Xylulose 5-phosphate D-glyceraldehyde-3-phosphate-lyase (adding phosphate; acetyl-phosphate-forming) (EC 4.1.2.22, 4.1.2.9), encoded by MetaCyc_GH8M_19_MONOMER.
- D-erythrose 4-phosphate(2-) + beta-D-fructofuranose 6-phosphate(2-) <-> sedoheptulose 7-phosphate(2-) + D-glyceraldehyde 3-phosphate in the intracellular. sedoheptulose-7-phosphate:D-glyceraldehyde-3-phosphate glyceronetransferase (EC 2.2.1.2), no gene assigned.
- H2O + NADP(+) + D-glyceraldehyde 3-phosphate <-> 2 H(+) + 3-phospho-D-glycerate + NADPH in the intracellular. D-glyceraldehyde 3-phosphate:NADP+ oxidoreductase (EC 1.2.1.9), encoded by MetaCyc_GH8M_933_MONOMER.
- H(+) + D-fructofuranose 1,6-bisphosphate(4-) + ADP <-> ATP + beta-D-fructofuranose 6-phosphate(2-) in the intracellular. ATP:D-fructose-6-phosphate 1-phosphotransferase (EC 2.7.1.11), encoded by MfeM64YM_0504 or MetaCyc_GH8M_521_MONOMER.
- beta-D-fructofuranose 6-phosphate(2-) <-> alpha-D-glucose 6-phosphate(2-) in the intracellular. alpha-D-Glucose 6-phosphate ketol-isomerase (EC 5.3.1.9), encoded by MfeM64YM_0420 or MetaCyc_GH8M_436_MONOMER or MetaCyc_GH8M_437_MONOMER.
- alpha-D-glucose 6-phosphate(2-) <-> beta-D-glucose 6-phosphate(2-) in the intracellular. alpha-D-Glucose 6-phosphate ketol-isomerase (EC 5.1.3.15, 5.3.1.9), encoded by MfeM64YM_0420.
- H(+) + 6-O-phosphono-D-glucono-1,5-lactone + NADPH <-> NADP(+) + beta-D-glucose 6-phosphate(2-) in the intracellular. D-glucose-6-phosphate:NADP+ 1-oxidoreductase (EC 1.1.1.49), no gene assigned.
- H2O + D-fructofuranose 1,6-bisphosphate(4-) <-> beta-D-fructofuranose 6-phosphate(2-) + phosphate in the intracellular. D-Fructose-1,6-bisphosphate 1-phosphohydrolase (EC 3.1.3.11), encoded by MfeM64YM_0504.
- H(+) + AMP + D-fructofuranose 1,6-bisphosphate(4-) <-> ADP + beta-D-fructofuranose 6-phosphate(2-) in the intracellular. ADP:D-fructose-6-phosphate 1-phosphotransferase (EC 2.7.1.146), encoded by MfeM64YM_0504.
- H2O + D-glucono-1,5-lactone <-> H(+) + D-gluconate in the intracellular. D-Glucono-1,5-lactone lactonohydrolase (EC 3.1.1.17), no gene assigned.